# Butanoate metabolism - Streptococcus equi subsp. zooepidemicus CY
KEGG pathway sequ00650
Organism: Streptococcus equi subsp. zooepidemicus CY (Prokaryotes > Bacteria > Bacilli > Streptococcus)
The steps and any description are KEGG's general ones. This genome's genes are matched to them by orthology.
Class: Metabolism > Carbohydrate metabolism

Ketone body biosynthesis, acetyl-CoA => acetoacetate/3-hydroxybutyrate/acetone (module M00088, partly present):
(1) Acetyl-CoA <=> Acetoacetyl-CoA. 2 Acetyl-CoA <=> CoA + Acetoacetyl-CoA (R00238, EC 2.3.1.9). Catalysed by acetyl-CoA C-acetyltransferase: Q426_02155, Q426_01640.
(2) Acetoacetyl-CoA + Acetyl-CoA => (S)-3-Hydroxy-3-methylglutaryl-CoA. (S)-3-Hydroxy-3-methylglutaryl-CoA + CoA <=> Acetyl-CoA + H2O + Acetoacetyl-CoA (R01978, EC 2.3.3.10). Catalysed by hydroxymethylglutaryl-CoA synthase: Q426_03690.
(3) (S)-3-Hydroxy-3-methylglutaryl-CoA => Acetoacetate + Acetyl-CoA. Reaction R01360. No gene is listed for this step.
(4) Acetoacetate <=> (R)-3-Hydroxybutanoate. (R)-3-Hydroxybutanoate + NAD+ <=> Acetoacetate + NADH + H+ (R01361, EC 1.1.1.30). Catalysed by 3-hydroxybutyrate dehydrogenase: Q426_01655.
(5) From the product of step 3: Acetoacetate => Acetone. Reaction R01366. No gene is listed for this step.

Further reactions:
* Acetoacetyl-CoA <=> Acetoacetate. Acetoacetyl-CoA + Acetate <=> Acetoacetate + Acetyl-CoA (R01359, EC 2.8.3.8). Catalysed by acetate CoA/acetoacetate CoA-transferase alpha subunit: Q426_01645; acetate CoA/acetoacetate CoA-transferase beta subunit: Q426_01650.
* Propan-2-ol <=> Acetone. Propan-2-ol + NAD+ <=> Acetone + NADH + H+ (R10703, EC 1.1.1.-). Catalysed by alcohol dehydrogenase: Q426_09100.
* Pyruvate => Acetyl-CoA. Acetyl-CoA + Formate <=> CoA + Pyruvate (R00212, EC 2.3.1.54). Catalysed by formate C-acetyltransferase: Q426_07665.
* Butanal => Butanoyl-CoA. Butanal + CoA + NAD+ <=> Butanoyl-CoA + NADH + H+ (R01172, EC 1.2.1.10). Catalysed by acetaldehyde dehydrogenase / alcohol dehydrogenase: Q426_09110.
* Butanoyl-CoA <=> Butanoic acid. Butanoyl-CoA + Acetate <=> Butanoic acid + Acetyl-CoA (R01179, EC 2.8.3.8). Catalysed by acetate CoA/acetoacetate CoA-transferase alpha subunit: Q426_01645; acetate CoA/acetoacetate CoA-transferase beta subunit: Q426_01650.
* Glutaconyl-1-CoA => Crotonoyl-CoA. Glutaconyl-1-CoA <=> Crotonoyl-CoA + CO2 (R03028, EC 1.3.8.6, 7.2.4.5). Catalysed by carboxybiotin decarboxylase: Q426_04240; glutaconyl-CoA/methylmalonyl-CoA decarboxylase subunit gamma: Q426_04245.
